A_putredinis (behzadk/ParaGEM): Transport, extracellular
Organism: an organism or community that the file does not name
29 reactions and 3 genes.
The model file names no subsystems; reactions are grouped by the subsystem or pathway that their identifiers have in BiGG, VMH, KEGG or MetaCyc, so a group may be only a fragment of its pathway.

1. Acetoacetate transport via proton symport (ACACt2)
   Acetoacetate [extracellular space] + H+ [extracellular space] <=> Acetoacetate [cytosol] + H+ [cytosol]

2. Acetaldehyde reversible transport (ACALDt)
   Acetaldehyde [extracellular space] <=> Acetaldehyde [cytosol]
   Genes: none (spontaneous)

3. L arganine reversible transport via proton symport (ARGt2r)
   L-Arginine [extracellular space] + H+ [extracellular space] => L-Arginine [cytosol] + H+ [cytosol]

4. Butyrate transport via proton symport, reversible (BUTt2r)
   Butyrate (n-C4:0) [extracellular space] + H+ [extracellular space] <=> Butyrate (n-C4:0) [cytosol] + H+ [cytosol]

5. Benzoate transport (diffusion) (BZt)
   Benzoate [extracellular space] <=> Benzoate [cytosol]
   Genes: none (spontaneous)

6. CO2 transporter via diffusion (CO2t)
   CO2 [extracellular space] <=> CO2 [cytosol]
   Genes: none (spontaneous)

7. Deoxyadenosine transport in via proton symport (DADNt2)
   Deoxyadenosine [extracellular space] + H+ [extracellular space] => Deoxyadenosine [cytosol] + H+ [cytosol]
   Genes: EDS04059_1

8. Deoxycytidine transport in via proton symport (DCYTt2)
   Deoxycytidine [extracellular space] + H+ [extracellular space] => Deoxycytidine [cytosol] + H+ [cytosol]
   Genes: EDS04059_1

9. Deoxyguanosine transport in via proton symport (DGSNt2)
   Deoxyguanosine [extracellular space] + H+ [extracellular space] => Deoxyguanosine [cytosol] + H+ [cytosol]
   Genes: EDS04059_1

10. Deoxyinosine transport in via proton symport (DINSt2)
   Deoxyinosine [extracellular space] + H+ [extracellular space] => Deoxyinosine [cytosol] + H+ [cytosol]
   Genes: EDS04059_1

11. Deoxyuridine transport in via proton symport (DURIt2)
   Deoxyuridine [extracellular space] + H+ [extracellular space] => Deoxyuridine [cytosol] + H+ [cytosol]
   Genes: EDS04059_1

12. Ethanolamine transport via diffusion  extracellular (ETHAt)
   Ethanolamine [extracellular space] <=> Ethanolamine [cytosol]

13. D glucosamine 6 phosphate reversible uniport (GAM6Pt)
   D-Glucosamine 6-phosphate [extracellular space] <=> D-Glucosamine 6-phosphate [cytosol]

14. Glyceraldehyde facilitated diffusion (GLYALDt)
   D-Glyceraldehyde [extracellular space] <=> D-Glyceraldehyde [cytosol]

15. Glycolate transport via proton symport, reversible (GLYCLTt2r)
   Glycolate [extracellular space] + H+ [extracellular space] <=> Glycolate [cytosol] + H+ [cytosol]

16. Guanosine transport in via proton symport (GSNt2)
   Guanosine [extracellular space] + H+ [extracellular space] => Guanosine [cytosol] + H+ [cytosol]
   Genes: EDS04059_1

17. H2O transport via diffusion (H2Ot)
   H2O [extracellular space] <=> H2O [cytosol]
   Genes: none (spontaneous)

18. H2St
   Hydrogen sulfide [extracellular space] <=> Hydrogen sulfide [cytosol]
   Genes: none (spontaneous)

19. Sodium proton antiporter  HNA is 11 (NAt3_1)
   Sodium [cytosol] + H+ [extracellular space] => H+ [cytosol] + Sodium [extracellular space]
   Genes: EDS03444_1

20. Ammonia reversible transport (NH4t)
   Ammonium [extracellular space] <=> Ammonium [cytosol]
   Genes: none (spontaneous)

21. Nmntp (NMNTP)
   H+ [extracellular space] + NMN [extracellular space] => H+ [cytosol] + NMN [cytosol]

22. Putrescine transport in via proton symport, reversible (PTRCt2)
   H+ [extracellular space] + Putrescine [extracellular space] => H+ [cytosol] + Putrescine [cytosol]

23. Pyridoxine transport via diffusion (PYDXNtr)
   Pyridoxine [extracellular space] <=> Pyridoxine [cytosol]

24. Spermidine transport out via proton antiport (SPMDt3)
   Spermidine [cytosol] + H+ [extracellular space] => H+ [cytosol] + Spermidine [extracellular space]
   Genes: EDS03289_1

25. Succinate transport out via proton antiport (SUCCt3)
   Succinate [cytosol] + H+ [extracellular space] => H+ [cytosol] + Succinate [extracellular space]

26. Uracil transport via facilated diffusion (URAt)
   Uracil [extracellular space] <=> Uracil [cytosol]

27. Urea transport via facilitate diffusion (UREAt)
   Urea [extracellular space] <=> Urea [cytosol]

28. Uridine transport in via proton symport (URIt2)
   H+ [extracellular space] + Uridine [extracellular space] => H+ [cytosol] + Uridine [cytosol]
   Genes: EDS04059_1

29. Xanthosine transport in via proton symport (XTSNt2)
   H+ [extracellular space] + Xanthosine [extracellular space] <=> H+ [cytosol] + Xanthosine [cytosol]
   Genes: EDS04059_1

Genes: EDS04059_1, EDS03444_1, EDS03289_1